# Cardiolipin Biosynthesis CL(i-12:0/16:0/16:0/16:0) (SMP0235132)

Organism: Homo sapiens
Category: Metabolite Pathway / Metabolic

## Description
Cardiolipin (CL) is an important component of the inner mitochondrial membrane where it constitutes about 20% of the total lipid composition. It is essential for the optimal function of numerous enzymes that are involved in mitochondrial energy metabolism (Wikipedia). Cardiolipin biosynthesis occurs mainly in the mitochondria, but there also exists an alternative synthesis route for CDP-diacylglycerol that takes place in the endoplasmic reticulum. This second route may supplement this pathway. All membrane-localized enzymes are coloured dark green in the image. First, dihydroxyacetone phosphate (or glycerone phosphate) from glycolysis is used by the cytosolic enzyme glycerol-3-phosphate dehydrogenase [NAD(+)] to synthesize sn-glycerol 3-phosphate. Second, the mitochondrial outer membrane enzyme glycerol-3-phosphate acyltransferase esterifies an acyl-group to the sn-1 position of sn-glycerol 3-phosphate to form 1-acyl-sn-glycerol 3-phosphate (lysophosphatidic acid or LPA). Third, the enzyme 1-acyl-sn-glycerol-3-phosphate acyltransferase converts LPA into phosphatidic acid (PA or 1,2-diacyl-sn-glycerol 3-phosphate) by esterifying an acyl-group to the sn-2 position of the glycerol backbone. PA is then transferred to the inner mitochondrial membrane to continue cardiolipin synthesis. Fourth, magnesium-dependent phosphatidate cytidylyltransferase catalyzes the conversion of PA into CDP-diacylglycerol. Fifth, CDP-diacylglycerol--glycerol-3-phosphate 3-phosphatidyltransferase synthesizes phosphatidylglycerophosphate (PGP). Sixth, phosphatidylglycerophosphatase and protein-tyrosine phosphatase dephosphorylates PGP to form phosphatidylglycerol (PG). Last, cardiolipin synthase catalyzes the synthesis of cardiolipin by transferring a phosphatidyl group from a second CDP-diacylglycerol to PG. It requires a divalent metal cation cofactor.

## Proteins
Glycerol-3-phosphate dehydrogenase [NAD(+)], cytoplasmic (GPD1, P21695); 1-Acyl-sn-glycerol-3-phosphate acyltransferase epsilon (AGPAT5, Q9NUQ2); Phosphatidate cytidylyltransferase 2 (CDS2, O95674); CDP-diacylglycerol--glycerol-3-phosphate 3-phosphatidyltransferase, mitochondrial (PGS1, Q32NB8); Phosphatidylglycerophosphatase and protein-tyrosine phosphatase 1 (PTPMT1, Q8WUK0); Cardiolipin synthase (CRLS1, Q9UJA2); Glycerol-3-phosphate acyltransferase

## Genes in the diagram
GPAM

## Metabolites
CDP-DG(16:0/16:0); Coenzyme A; Cytidine monophosphate; Cytidine triphosphate; Dihydroxyacetone phosphate; Glycerol 3-phosphate; Hydrogen Ion; Isododecanoyl-CoA; LysoPA(i-12:0/0:0); NAD; NADH; PG(16:0/16:0); Phosphate; Pyrophosphate; Water

## Reactions among these elements
1. Dihydroxyacetone phosphate + NADH => Glycerol 3-phosphate + NAD; catalyst: Glycerol-3-phosphate dehydrogenase [NAD(+)], cytoplasmic (GPD1)
2. Isododecanoyl-CoA + Glycerol 3-phosphate => Coenzyme A + LysoPA(i-12:0/0:0); catalyst: Glycerol-3-phosphate acyltransferase (GPAM)

## References
PMID 16678169, PMID 21173190, PMID 22409430, PMID 16460752, PMID 24549054, PMID 7772607, PMID 14702039, PMID 17974005